One subsystem of 1382927.3 (emmamglass/Bacterial_Pathogens_GENRE_Database), a genome-scale metabolic model of Helicobacter pylori oki898: 7 reactions and 4 genes.
The model file names no subsystems; reactions are grouped by the subsystem or pathway that their identifiers have in BiGG, VMH, KEGG or MetaCyc, so a group may be only a fragment of its pathway.
Identifiers like hpy:HP1583 are KEGG genes, often of other species, which seem to stand in for this genome's matching genes.

reaction | equation | compartment | EC | gene rule | PMID
NAD-dependent threonine 4-phosphate dehydrogenase | 4-(Phosphonooxy)-threonine + NAD ⇌ 2-Amino-3-oxo-4-phosphonooxybutyrate + NADH + H+ | cytosol | 1.1.1.262 | hpy:HP1583 or rhj:HZY79_12550 | -
rxn05116 | H+ + 2-Amino-3-oxo-4-phosphonooxybutyrate → 3-Amino-2-oxopropyl phosphate + CO2 | cytosol | - | hpy:HP1583 or rhj:HZY79_12550 | -
pyridoxine 5'-phosphate synthase | 1-deoxy-D-xylulose5-phosphate + 3-Amino-2-oxopropyl phosphate → Pyridoxine phosphate + 2 H2O + Phosphate + H+ | cytosol | 2.6.99.2 | hpyb:HPOKI102_08115 | -
O-Phospho-4-hydroxy-L-threonine phospho-lyase (adding water) | H2O + 4-(Phosphonooxy)-threonine → 4-Hydroxy-L-threonine + Phosphate | cytosol | 4.2.3.1 | hpyc:HPOKI112_00775 | -
Pyridoxine:NADP+ 4-oxidoreductase | Pyridoxol + NADP ⇌ Pyridoxal + NADPH + H+ | cytosol | 1.1.1.65 | - | -
ATP:pyridoxal 5'-phosphotransferase | ATP + Pyridoxal ⇌ ADP + Pyridoxal phosphate + H+ | cytosol | 2.7.1.35 | - | -
Pyridoxal 5-Phosphate Synthase | L-Glutamine + Glyceraldehyde3-phosphate + D-Ribulose5-phosphate → Pyridoxal phosphate + 3 H2O + Phosphate + L-Glutamate + H+ | cytosol | - | - | -

Subsystem: Vitamin B6 metabolism